One subsystem of Diaphorobacter-nitroreducens (paromita98/RECONSTRUCTION-OF-GENOME-SCALE-METABOLIC-MODEL), a genome-scale metabolic model of Diaphorobacter nitroreducens: 4 reactions.

reaction | equation | compartment | EC | gene rule | PMID
L-Leucine:2-oxoglutarate aminotransferase | 2-Oxoglutarate + L-Leucine <=> L-Glutamate + 4MOP | cytosol | 2.6.1.42 | - | -
L-Valine:2-oxoglutarate aminotransferase | 2-Oxoglutarate + L-Valine <=> L-Glutamate + 3-Methyl-2-oxobutanoate | cytosol | 2.6.1.42 | - | -
L-Isoleucine:2-oxoglutarate aminotransferase | 2-Oxoglutarate + L-Isoleucine <=> L-Glutamate + 3MOP | cytosol | 2.6.1.42 | - | -
2-oxobutanoate:ferredoxin 2-oxidoreductase (CoA-propionylating) | CoA + 2-Oxobutyrate + 2 Oxidizedferredoxin => H+ + CO2 + Propionyl-CoA + 2 Reducedferredoxin | cytosol | 1.2.7.1, 1.2.7.2 | - | -

Subsystem: PWY-8184